One subsystem of Lreu_JCM1112 (Lactobacillus_reuteri_MM41A_GEM), a genome-scale metabolic model of Limosilactobacillus reuteri: 4 reactions and 8 genes.
The model file names no subsystems; reactions are grouped by the subsystem or pathway that their identifiers have in BiGG, VMH, KEGG or MetaCyc, so a group may be only a fragment of its pathway.

reaction | equation | compartment | EC | gene rule | PMID
L-cysteine sulfinic acid desulfurase | 3-Sulfino-L-alanine + 2 H+ -> L-Alanine + Sulfur dioxide | cytosol | 4.1.1.12, 4.4.1.1 | b2810_missing or LAR_RS04735 | -
sulfite reductase (Flavodoxin) | 5 H+ + 3 NADPH + Sulfite -> 3 H2O + Hydrogen sulfide + 3 NADP+ | cytosol | 1.8.1.2 | LAR_RS04990 | -
Cysteine synthase | O-Acetyl-L-serine + Hydrogen sulfide -> Acetate + L-Cysteine + H+ | cytosol | 2.5.1.47, 2.5.1.65 | ((LAR_RS09480 or LLMG_RS08910_missing) or (b2421_missing or LAR_RS09480)) or LAR_RS08300 | -
Cysteine Desulfhydrase | L-Cysteine + H2O -> Hydrogen sulfide + Ammonium + Pyruvate | cytosol | 4.4.1.1, 4.4.1.28, 4.4.1.8 | LAR_RS01550 | -

Subsystem: Cysteine Metabolism